BiGGr 562_48216: Oxidative Phosphorylation
Organism: Escherichia coli (genome 562.48216)
49 reactions and 94 genes.
The model file names no subsystems; reactions are grouped by the subsystem or pathway that their identifiers have in BiGG, VMH, KEGG or MetaCyc, so a group may be only a fragment of its pathway.

1. glycerol-3-phosphate dehydrogenase (ubiquinone-8) (G3PD5)
   sn-glycerol 3-phosphate(2-) + ubiquinone-8 => glycerone phosphate(2-) + ubiquinol-8  (cytosol)
   Genes: (DMHIMHME_01530 and DMHIMHME_01531 and DMHIMHME_01532) or DMHIMHME_00296
   Rhea 28751

2. gamma-butyrobetainyl-CoA: carnitine CoA transferase (CRNBTCT), EC 2.8.3.21
   gamma-butyrobetainyl-CoA(3-) + (R)-carnitine <=> (R)-carnitinyl-CoA(3-) + 4-(trimethylammonio)butanoate  (cytosol)
   Genes: DMHIMHME_03943
   Rhea 28418

3. crotonobetainyl-CoA: carnitine CoA transferase (CRNCBCT), EC 2.8.3.21
   (R)-carnitine + (E)-4-(trimethylammonio)but-2-enoyl-CoA(3-) <=> (R)-carnitinyl-CoA(3-) + (E)-4-(trimethylammonio)but-2-enoate  (cytosol)
   Genes: DMHIMHME_03943
   Rhea 28526

4. Carnityl-CoA dehydratse (CRNCDH), EC 4.2.1.149
   (R)-carnitinyl-CoA(3-) <=> (E)-4-(trimethylammonio)but-2-enoyl-CoA(3-) + water  (cytosol)
   Genes: DMHIMHME_03945
   Rhea 28338

5. carnitine-CoA racemase (CRNCAR), EC 5.1.1
   (R)-carnitinyl-CoA(3-) <=> (S)-carnitinyl-CoA(3-)  (cytosol)
   Genes: DMHIMHME_03945
   Rhea 30539

6. Crotonobetaine-CoA Ligase (CTBTCAL2)
   ATP(4-) + coenzyme A(4-) + (E)-4-(trimethylammonio)but-2-enoate => ADP(3-) + (E)-4-(trimethylammonio)but-2-enoyl-CoA(3-) + hydrogenphosphate  (cytosol)
   Genes: DMHIMHME_03944

7. ATP synthase (four protons for one ATP) (periplasm) (ATPS4rpp), EC 3.6.3.14
   ADP(3-) [cytosol] + 4 hydron [periplasm] + hydrogenphosphate [cytosol] <=> ATP(4-) [cytosol] + water [cytosol] + 3 hydron [cytosol]
   Genes: (DMHIMHME_04761 and DMHIMHME_04769 and DMHIMHME_04767 and DMHIMHME_04765 and DMHIMHME_04766 and DMHIMHME_04768 and DMHIMHME_04762 and DMHIMHME_04764 and DMHIMHME_04763) or (DMHIMHME_04769 and DMHIMHME_04767 and DMHIMHME_04765 and DMHIMHME_04766 and DMHIMHME_04768 and DMHIMHME_04762 and DMHIMHME_04764 and DMHIMHME_04763)

8. polyphosphate kinase (PPK2)
   ATP(4-) + diphosphate(3-) => ADP(3-) + triphosphate(4-)  (cytosol)
   Genes: DMHIMHME_01304
   Rhea 29423

9. polyphosphate kinase (PPK)
   ATP(4-) + hydrogenphosphate => ADP(3-) + diphosphate(3-)  (cytosol)
   Genes: DMHIMHME_01304
   Rhea 29431

10. D-Carnitine-CoA Ligase (CRNDCAL2)
   ATP(4-) + coenzyme A(4-) + (S)-carnitine => ADP(3-) + (S)-carnitinyl-CoA(3-) + hydrogenphosphate  (cytosol)
   Genes: DMHIMHME_03944
   Rhea 30543

11. Carnitine-CoA Ligase (CRNCAL2)
   ATP(4-) + coenzyme A(4-) + (R)-carnitine => ADP(3-) + (R)-carnitinyl-CoA(3-) + hydrogenphosphate  (cytosol)
   Genes: DMHIMHME_03942

12. NADH dehydrogenase (demethylmenaquinone-8 & 0 protons) (NADH9)
   2-demethylmenaquinone-8 + hydron + NADH(2-) => 2-demethylmenaquinol-8 + NAD(1-)  (cytosol)
   Genes: DMHIMHME_02807 or DMHIMHME_02904 or DMHIMHME_03935 or DMHIMHME_04787
   Rhea 30507

13. Trimethylamine N-oxide reductase (demethylmenaquinol 8) (TMAOR2)
   2-demethylmenaquinol-8 + hydron + trimethylamine N-oxide => 2-demethylmenaquinone-8 + water + trimethylammonium  (cytosol)
   Genes: DMHIMHME_03051 and DMHIMHME_03050 and DMHIMHME_03052
   Rhea 30583

14. glycerol-3-phosphate dehydrogenase (demethylmenaquinone-8) (G3PD7), EC 1.1.99.5
   2-demethylmenaquinone-8 + sn-glycerol 3-phosphate(2-) => 2-demethylmenaquinol-8 + glycerone phosphate(2-)  (cytosol)
   Genes: DMHIMHME_01530 and DMHIMHME_01531 and DMHIMHME_01532

15. Dimethyl sulfoxide reductase (Demethylmenaquinol 8) (DMSOR2)
   2-demethylmenaquinol-8 + dimethyl sulfoxide => 2-demethylmenaquinone-8 + dimethyl sulfide + water  (cytosol)
   Genes: DMHIMHME_03051 and DMHIMHME_03050 and DMHIMHME_03052
   Rhea 30587

16. NADPH Quinone Reductase (2-Demethylmenaquinone-8) (NADPHQR4)
   2-demethylmenaquinone-8 + hydron + NADPH(4-) => 2-demethylmenaquinol-8 + NADP(3-)  (cytosol)
   Genes: DMHIMHME_00687
   Rhea 30511

17. Trimethylamine N-oxide reductase (demethylmenaquinol 8) (periplasm) (TMAOR2pp)
   2-demethylmenaquinol-8 [cytosol] + hydron [periplasm] + trimethylamine N-oxide [periplasm] => 2-demethylmenaquinone-8 [cytosol] + water [periplasm] + trimethylammonium [periplasm]
   Genes: (DMHIMHME_02910 and DMHIMHME_02911) or (DMHIMHME_01992 and DMHIMHME_01991)

18. Hydrogenase (Demethylmenaquinone-8: 2 protons) (periplasm) (HYD3pp), EC 1.18.99.1
   2-demethylmenaquinone-8 [cytosol] + dihydrogen [cytosol] + 2 hydron [cytosol] => 2-demethylmenaquinol-8 [cytosol] + 2 hydron [periplasm]
   Genes: (DMHIMHME_02926 and DMHIMHME_02925 and DMHIMHME_02927) or (DMHIMHME_00724 and DMHIMHME_00721 and DMHIMHME_00722 and DMHIMHME_00723)

19. Dimethyl sulfoxide reductase (Demethylmenaquinol 8) (periplasm) (DMSOR2pp)
   2-demethylmenaquinol-8 [cytosol] + dimethyl sulfoxide [periplasm] => 2-demethylmenaquinone-8 [cytosol] + dimethyl sulfide [periplasm] + water [periplasm]
   Genes: DMHIMHME_01992 and DMHIMHME_01991

20. NADH dehydrogenase (demethylmenaquinone-8 & 3 protons) (periplasm) (NADH18pp), EC 1.6.5.3
   2-demethylmenaquinone-8 [cytosol] + 4 hydron [cytosol] + NADH(2-) [cytosol] => 2-demethylmenaquinol-8 [cytosol] + 3 hydron [periplasm] + NAD(1-) [cytosol]
   Genes: DMHIMHME_01496 and DMHIMHME_01498 and DMHIMHME_01491 and DMHIMHME_01493 and DMHIMHME_01497 and DMHIMHME_01487 and DMHIMHME_01499 and DMHIMHME_01488 and DMHIMHME_01492 and DMHIMHME_01494 and DMHIMHME_01489 and DMHIMHME_01495 and DMHIMHME_01490

21. NAD(P) transhydrogenase (periplasm) (THD2pp), EC 1.6.1.1
   2 hydron [periplasm] + NADH(2-) [cytosol] + NADP(3-) [cytosol] => 2 hydron [cytosol] + NAD(1-) [cytosol] + NADPH(4-) [cytosol]
   Genes: DMHIMHME_02258 and DMHIMHME_02257

22. NADH dehydrogenase (menaquinone-8 & 0 protons) (NADH10)
   hydron + menaquinone-8 + NADH(2-) => menaquinol-8 + NAD(1-)  (cytosol)
   Genes: DMHIMHME_02807 or DMHIMHME_04787 or DMHIMHME_03935 or DMHIMHME_02904
   Rhea 29243

23. Dimethyl sulfoxide reductase (Menaquinol 8) (DMSOR1)
   dimethyl sulfoxide + menaquinol-8 => dimethyl sulfide + water + menaquinone-8  (cytosol)
   Genes: (DMHIMHME_02271 and DMHIMHME_02270 and DMHIMHME_02272 and DMHIMHME_02274) or (DMHIMHME_03051 and DMHIMHME_03050 and DMHIMHME_03052)
   Rhea 29203

24. glycerol-3-phosphate dehydrogenase (menaquinone-8) (G3PD6)
   sn-glycerol 3-phosphate(2-) + menaquinone-8 => glycerone phosphate(2-) + menaquinol-8  (cytosol)
   Genes: DMHIMHME_01530 and DMHIMHME_01531 and DMHIMHME_01532
   Rhea 29223

25. Trimethylamine N-oxide reductase (menaquinol 8) (TMAOR1)
   hydron + menaquinol-8 + trimethylamine N-oxide => water + menaquinone-8 + trimethylammonium  (cytosol)
   Genes: (DMHIMHME_03051 and DMHIMHME_03050 and DMHIMHME_03052) or (DMHIMHME_02271 and DMHIMHME_02270 and DMHIMHME_02272 and DMHIMHME_02274)
   Rhea 29279

26. Hydrogenase (menaquinone8: 2 protons) (periplasm) (HYD2pp)
   dihydrogen [cytosol] + 2 hydron [cytosol] + menaquinone-8 [cytosol] => 2 hydron [periplasm] + menaquinol-8 [cytosol]
   Genes: (DMHIMHME_02926 and DMHIMHME_02925 and DMHIMHME_02927) or (DMHIMHME_00724 and DMHIMHME_00721 and DMHIMHME_00722 and DMHIMHME_00723)

27. Trimethylamine N-oxide reductase (menaquinol 8) (periplasm) (TMAOR1pp)
   hydron [periplasm] + menaquinol-8 [cytosol] + trimethylamine N-oxide [periplasm] => water [periplasm] + menaquinone-8 [cytosol] + trimethylammonium [periplasm]
   Genes: (DMHIMHME_02910 and DMHIMHME_02911) or (DMHIMHME_01992 and DMHIMHME_01991)

28. L-Lactate dehydrogenase (menaquinone) (L_LACD3), EC 1.1.2.3
   (S)-lactate + menaquinone-8 => menaquinol-8 + pyruvate  (cytosol)
   Genes: (DMHIMHME_03657 and DMHIMHME_03655 and DMHIMHME_03656) or DMHIMHME_00104

29. Dimethyl sulfoxide reductase (Menaquinol 8) (periplasm) (DMSOR1pp)
   dimethyl sulfoxide [periplasm] + menaquinol-8 [cytosol] => dimethyl sulfide [periplasm] + water [periplasm] + menaquinone-8 [cytosol]
   Genes: DMHIMHME_01992 and DMHIMHME_01991

30. NADPH Quinone Reductase (Menaquinone-8) (NADPHQR3)
   hydron + menaquinone-8 + NADPH(4-) => menaquinol-8 + NADP(3-)  (cytosol)
   Genes: DMHIMHME_00687
   Rhea 29115

31. cytochrome oxidase bd (menaquinol-8: 2 protons) (periplasm) (CYTBD2pp)
   2 hydron [cytosol] + menaquinol-8 [cytosol] + 0.5 dioxygen [cytosol] => water [cytosol] + 2 hydron [periplasm] + menaquinone-8 [cytosol]
   Genes: DMHIMHME_02921 and DMHIMHME_02920

32. NADH dehydrogenase (menaquinone-8 & 3 protons) (periplasm) (NADH17pp), EC 1.6.5.3
   4 hydron [cytosol] + menaquinone-8 [cytosol] + NADH(2-) [cytosol] => 3 hydron [periplasm] + menaquinol-8 [cytosol] + NAD(1-) [cytosol]
   Genes: DMHIMHME_01496 and DMHIMHME_01498 and DMHIMHME_01491 and DMHIMHME_01493 and DMHIMHME_01497 and DMHIMHME_01487 and DMHIMHME_01499 and DMHIMHME_01488 and DMHIMHME_01492 and DMHIMHME_01494 and DMHIMHME_01489 and DMHIMHME_01495 and DMHIMHME_01490

33. quinol monooxygenase (menaquinol 8) (QMO3)
   menaquinol-8 + 2 dioxygen => 2 hydron + menaquinone-8 + 2 superoxide  (cytosol)
   Genes: DMHIMHME_00686
   Rhea 29183

34. nitrite Reductase (NADH) (NTRIR2x), EC 1.7.1.15, 1.7.1.4
   5 hydron + 3 NADH(2-) + nitrite => 2 water + 3 NAD(1-) + ammonium  (cytosol)
   Genes: DMHIMHME_00349 and DMHIMHME_00350

35. NAD transhydrogenase (NADTRHD), EC 1.6.1.1, 1.6.1.2, 1.6.1.3
   NAD(1-) + NADPH(4-) => NADH(2-) + NADP(3-)  (cytosol)
   Genes: DMHIMHME_04522
   Rhea 11692

36. NADH dehydrogenase (ubiquinone-8 ) (NADH5)
   hydron + NADH(2-) + ubiquinone-8 => NAD(1-) + ubiquinol-8  (cytosol)
   Genes: DMHIMHME_02807 or DMHIMHME_03935 or DMHIMHME_04787 or DMHIMHME_02904
   Rhea 29107

37. NADH dehydrogenase (ubiquinone-8 & 3 protons) (periplasm) (NADH16pp), EC 1.6.5.3
   4 hydron [cytosol] + NADH(2-) [cytosol] + ubiquinone-8 [cytosol] => 3 hydron [periplasm] + NAD(1-) [cytosol] + ubiquinol-8 [cytosol]
   Genes: DMHIMHME_00950

38. cytochrome oxidase bd (ubiquinol-8: 2 protons) (periplasm) (CYTBDpp)
   2 hydron [cytosol] + 0.5 dioxygen [cytosol] + ubiquinol-8 [cytosol] => water [cytosol] + 2 hydron [periplasm] + ubiquinone-8 [cytosol]
   Genes: (DMHIMHME_02921 and DMHIMHME_02920) or (DMHIMHME_03263 and DMHIMHME_03264 and DMHIMHME_03262)

39. NADPH Quinone Reductase (Ubiquinone-8) (NADPHQR2)
   hydron + NADPH(4-) + ubiquinone-8 => NADP(3-) + ubiquinol-8  (cytosol)
   Genes: DMHIMHME_00687
   Rhea 29111

40. hydrogenase (ubiquinone-8: 2 protons) (periplasm) (HYD1pp)
   dihydrogen [cytosol] + 2 hydron [cytosol] + ubiquinone-8 [cytosol] => 2 hydron [periplasm] + ubiquinol-8 [cytosol]
   Genes: (DMHIMHME_02926 and DMHIMHME_02925 and DMHIMHME_02927) or (DMHIMHME_00724 and DMHIMHME_00721 and DMHIMHME_00722 and DMHIMHME_00723) or (DMHIMHME_01123 and DMHIMHME_01122 and DMHIMHME_01121 and DMHIMHME_01125 and DMHIMHME_01124 and DMHIMHME_01126)

41. cytochrome oxidase bo3 (ubiquinol-8: 4 protons) (periplasm) (CYTBO3_4pp)
   4 hydron [cytosol] + 0.5 dioxygen [cytosol] + ubiquinol-8 [cytosol] => water [cytosol] + 4 hydron [periplasm] + ubiquinone-8 [cytosol]
   Genes: DMHIMHME_03544 and DMHIMHME_03545 and DMHIMHME_03547 and DMHIMHME_03546

42. formate dehydrogenase (quinone-8) (periplasm) (FDH4pp)
   formate [periplasm] + 2 hydron [cytosol] + ubiquinone-8 [cytosol] => carbon dioxide [periplasm] + hydron [periplasm] + ubiquinol-8 [cytosol]
   Genes: (DMHIMHME_04589 and DMHIMHME_04587 and DMHIMHME_04590) or (DMHIMHME_02334 and DMHIMHME_02331 and DMHIMHME_02332)

43. Formate Dehydrogenase (menaquinone-8) (periplasm) (FDH5pp)
   formate [periplasm] + 2 hydron [cytosol] + menaquinone-8 [cytosol] => carbon dioxide [periplasm] + hydron [periplasm] + menaquinol-8 [cytosol]
   Genes: (DMHIMHME_02334 and DMHIMHME_02331 and DMHIMHME_02332) or (DMHIMHME_04589 and DMHIMHME_04587 and DMHIMHME_04590)

44. pyruvate oxidase (POX)
   water + pyruvate + ubiquinone-8 => acetate + carbon dioxide + ubiquinol-8  (cytosol)
   Genes: DMHIMHME_03126

45. Glucose dehydrogenase (ubiquinone-8 as acceptor) (periplasm) (GLCDpp)
   D-glucopyranose [periplasm] + water [periplasm] + ubiquinone-8 [cytosol] => D-gluconate [periplasm] + hydron [periplasm] + ubiquinol-8 [cytosol]
   Genes: DMHIMHME_03851 or DMHIMHME_03160

46. L-Lactate dehydrogenase (ubiquinone) (L_LACD2), EC 1.1.2.3
   (S)-lactate + ubiquinone-8 => pyruvate + ubiquinol-8  (cytosol)
   Genes: (DMHIMHME_03655 and DMHIMHME_03657 and DMHIMHME_03656) or DMHIMHME_00104

47. D-lactate dehydrogenase (LDH_D2)
   (R)-lactate + ubiquinone-8 => pyruvate + ubiquinol-8  (cytosol)
   Genes: DMHIMHME_01638
   Rhea 29079

48. quinol monooxygenase (Ubiquinol-8) (QMO2)
   2 dioxygen + ubiquinol-8 => 2 hydron + 2 superoxide + ubiquinone-8  (cytosol)
   Genes: DMHIMHME_00686
   Rhea 29175

49. succinate dehydrogenase (irreversible) (SUCDi)
   ubiquinone-8 + succinate(2-) => fumarate(2-) + ubiquinol-8  (cytosol)
   Genes: DMHIMHME_03276 and DMHIMHME_03275 and DMHIMHME_03274 and DMHIMHME_03273
   Rhea 29187